A KEGG organism pathway
Organism: Methanolobus psychrophilus (Prokaryotes > Archaea > Methanobacteriota > Methanolobus)
Projected from a reference pathway through KEGG orthologs, so not all of it need apply to this organism.

Reaction sequence 1
1. D-Glucose 1-phosphate => dTDP-glucose. dTTP + D-Glucose 1-phosphate <=> Diphosphate + dTDP-glucose (R02328, EC 2.7.7.24). Catalysed by glucose-1-phosphate thymidylyltransferase: Mpsy_2375, Mpsy_2402, Mpsy_2690; UDP-N-acetylglucosamine diphosphorylase / glucose-1-phosphate thymidylyltransferase / UDP-N-acetylgalactosamine diphosphorylase / glucosamine-1-phosphate N-acetyltransferase / galactosamine-1-phosphate N-acetyltransferase: Mpsy_2687.
2. dTDP-glucose => dTDP-4-oxo-6-deoxy-D-glucose. dTDP-glucose <=> dTDP-4-oxo-6-deoxy-D-glucose + H2O (R06513, EC 4.2.1.46). Catalysed by dTDP-glucose 4,6-dehydratase: Mpsy_2374, Mpsy_2400.
3. dTDP-4-oxo-6-deoxy-D-glucose <=> dTDP-4-dehydro-beta-L-rhamnose (R06514, EC 5.1.3.13). Catalysed by dTDP-4-dehydrorhamnose 3,5-epimerase: Mpsy_2399.
4. dTDP-4-dehydro-beta-L-rhamnose => dTDP-L-rhamnose. dTDP-L-rhamnose + NADP+ <=> dTDP-4-dehydro-beta-L-rhamnose + NADPH + H+ (R02777, EC 1.1.1.133). Catalysed by dTDP-4-dehydrorhamnose reductase: Mpsy_2401.

Reaction sequence 2
1. D-Fructose 6-phosphate => D-Glucosamine 6-phosphate. L-Glutamine + D-Fructose 6-phosphate <=> L-Glutamate + D-Glucosamine 6-phosphate (R00768, EC 2.6.1.16). Catalysed by glutamine---fructose-6-phosphate transaminase (isomerizing): Mpsy_2689.
2. D-Glucosamine 6-phosphate => alpha-D-Glucosamine 1-phosphate. alpha-D-Glucosamine 1-phosphate <=> D-Glucosamine 6-phosphate (R02060, EC 5.4.2.10). Catalysed by phosphoglucosamine mutase: Mpsy_2688.
3. alpha-D-Glucosamine 1-phosphate => N-Acetyl-alpha-D-glucosamine 1-phosphate. Acetyl-CoA + alpha-D-Glucosamine 1-phosphate <=> CoA + N-Acetyl-alpha-D-glucosamine 1-phosphate (R05332, EC 2.3.1.157). Catalysed by UDP-N-acetylglucosamine diphosphorylase / glucose-1-phosphate thymidylyltransferase / UDP-N-acetylgalactosamine diphosphorylase / glucosamine-1-phosphate N-acetyltransferase / galactosamine-1-phosphate N-acetyltransferase: Mpsy_2687.
4. N-Acetyl-alpha-D-glucosamine 1-phosphate => UDP-N-acetyl-alpha-D-glucosamine. UTP + N-Acetyl-alpha-D-glucosamine 1-phosphate <=> Diphosphate + UDP-N-acetyl-alpha-D-glucosamine (R00416, EC 2.7.7.23). Catalysed by UDP-N-acetylglucosamine diphosphorylase / glucose-1-phosphate thymidylyltransferase / UDP-N-acetylgalactosamine diphosphorylase / glucosamine-1-phosphate N-acetyltransferase / galactosamine-1-phosphate N-acetyltransferase: Mpsy_2687.

Reaction sequence 3
1. D-Fructose 6-phosphate <=> D-Mannose 6-phosphate. D-Mannose 6-phosphate <=> D-Fructose 6-phosphate (R00772, EC 5.3.1.8). Catalysed by mannose-1-phosphate guanylyltransferase / mannose-6-phosphate isomerase: Mpsy_2376.
2. D-Mannose 6-phosphate <=> D-Mannose 1-phosphate (R01818, EC 5.4.2.8). Catalysed by phosphomannomutase / phosphoglucomutase: Mpsy_2076.
3. D-Mannose 1-phosphate => GDP-mannose. GTP + D-Mannose 1-phosphate <=> Diphosphate + GDP-mannose (R00885, EC 2.7.7.13). Catalysed by mannose-1-phosphate guanylyltransferase: Mpsy_2827; mannose-1-phosphate guanylyltransferase / mannose-6-phosphate isomerase: Mpsy_2376.

Reaction sequence 4
1. UDP-glucose => UDP-glucuronate. UDP-glucose + H2O + 2 NAD+ <=> UDP-glucuronate + 2 NADH + 2 H+ (R00286, EC 1.1.1.22). Catalysed by UDPglucose 6-dehydrogenase: Mpsy_1841.
2. UDP-glucuronate <=> UDP-D-galacturonate (R01385, EC 5.1.3.6). Catalysed by UDP-glucuronate 4-epimerase: Mpsy_2511.

Reaction sequence 5
1. UDP-N-acetyl-alpha-D-glucosamine <=> UDP-N-acetyl-D-mannosamine (R00420, EC 5.1.3.14). Catalysed by UDP-N-acetylglucosamine 2-epimerase (non-hydrolysing): Mpsy_0546.
2. UDP-N-acetyl-D-mannosamine => UDP-N-acetyl-D-mannosaminouronate. UDP-N-acetyl-D-mannosamine + 2 NAD+ + H2O <=> UDP-N-acetyl-D-mannosaminouronate + 2 NADH + 2 H+ (R03317, EC 1.1.1.336). Catalysed by UDP-N-acetyl-D-mannosaminuronic acid dehydrogenase: Mpsy_0545, Mpsy_0710.

Reaction sequence 6 (genes listed for only part of it)
1. D-Fructose 6-phosphate => D-Glucosamine 6-phosphate. Reaction R00768 (Mpsy_2689), as in step 1 of reaction sequence 2.
2. D-Glucosamine 6-phosphate <=> D-Galactosamine 6-phosphate. Reaction R12220. No gene is listed for this step.
3. D-Galactosamine 6-phosphate => alpha-D-Galactosamine 1-phosphate. Reaction R12221. No gene is listed for this step.
4. alpha-D-Galactosamine 1-phosphate => N-Acetyl-alpha-D-galactosamine 1-phosphate. Acetyl-CoA + alpha-D-Galactosamine 1-phosphate <=> CoA + N-Acetyl-alpha-D-galactosamine 1-phosphate (R12242, EC 2.3.1.276). Catalysed by UDP-N-acetylglucosamine diphosphorylase / glucose-1-phosphate thymidylyltransferase / UDP-N-acetylgalactosamine diphosphorylase / glucosamine-1-phosphate N-acetyltransferase / galactosamine-1-phosphate N-acetyltransferase: Mpsy_2687.
5. N-Acetyl-alpha-D-galactosamine 1-phosphate => UDP-N-acetyl-D-galactosamine. UTP + N-Acetyl-alpha-D-galactosamine 1-phosphate <=> Diphosphate + UDP-N-acetyl-D-galactosamine (R10183, EC 2.7.7.83). Catalysed by UDP-N-acetylglucosamine diphosphorylase / glucose-1-phosphate thymidylyltransferase / UDP-N-acetylgalactosamine diphosphorylase / glucosamine-1-phosphate N-acetyltransferase / galactosamine-1-phosphate N-acetyltransferase: Mpsy_2687.

Reaction sequence 7 (genes listed for only part of it)
1. UDP-N-acetyl-alpha-D-glucosamine => UDP-N-acetyl-2-amino-2-deoxy-D-glucuronate. Reaction R00421. No gene is listed for this step.
2. UDP-N-acetyl-2-amino-2-deoxy-D-glucuronate <=> UDP-N-acetyl-D-galactosaminuronic acid (R08706, EC 5.1.3.45). Catalysed by UDP-N-acetylglucosamine/UDP-N-acetyl-alpha-D-glucosaminouronate 4-epimerase: Mpsy_0543.
3. From the substrate of step 1: UDP-N-acetyl-alpha-D-glucosamine <=> UDP-N-acetyl-D-galactosamine (R00418, EC 5.1.3.7). Catalysed by UDP-N-acetylglucosamine/UDP-N-acetyl-alpha-D-glucosaminouronate 4-epimerase: Mpsy_0543.
4. UDP-N-acetyl-D-galactosamine => UDP-N-acetyl-D-galactosaminuronic acid. Reaction R06894. No gene is listed for this step.

Further reactions
- UDP-N-acetyl-alpha-D-glucosamine => UDP-2-acetamido-2,6-dideoxy-beta-L-arabino-hexos-4-ulose. UDP-N-acetyl-alpha-D-glucosamine <=> UDP-2-acetamido-2,6-dideoxy-beta-L-arabino-hexos-4-ulose + H2O (R09697, EC 4.2.1.115). Catalysed by UDP-N-acetylglucosamine 4,6-dehydratase: Mpsy_2367.
- 2,4-Bis(acetamido)-2,4,6-trideoxy-beta-L-altropyranose => Pseudaminic acid. 2,4-Bis(acetamido)-2,4,6-trideoxy-beta-L-altropyranose + Phosphoenolpyruvate + H2O <=> Pseudaminic acid + Orthophosphate (R09841, EC 2.5.1.97). Catalysed by pseudaminic acid synthase: Mpsy_2359.
- GDP-mannose => GDP-4-dehydro-6-deoxy-D-mannose. GDP-mannose <=> GDP-4-dehydro-6-deoxy-D-mannose + H2O (R00888, EC 4.2.1.47). Catalysed by GDPmannose 4,6-dehydratase: Mpsy_2369, Mpsy_2373.
- alpha-D-Glucose 6-phosphate => D-Glucose 1-phosphate. D-Glucose 1-phosphate <=> alpha-D-Glucose 6-phosphate (R00959, EC 5.4.2.2). Catalysed by phosphomannomutase / phosphoglucomutase: Mpsy_2076.
- alpha-D-Galactose 1-phosphate => UDP-alpha-D-galactose. UDP-glucose + alpha-D-Galactose 1-phosphate <=> D-Glucose 1-phosphate + UDP-alpha-D-galactose (R00955, EC 2.7.7.12). Catalysed by UDPglucose--hexose-1-phosphate uridylyltransferase: Mpsy_0780.
- UDP-glucose <=> UDP-alpha-D-galactose (R00291, EC 5.1.3.2). Catalysed by UDP-glucose 4-epimerase: Mpsy_0547, Mpsy_0658, Mpsy_0712, Mpsy_2362.
- D-Fructose => D-Fructose 6-phosphate. ATP + D-Fructose <=> ADP + D-Fructose 6-phosphate (R00760, EC 2.7.1.4). Catalysed by fructokinase: Mpsy_2019.

The pathway described above: Biosynthesis of nucleotide sugars - Methanolobus psychrophilus
KEGG pathway mpy01250
Class: Pathway map

Modules complete in this genome
- dTDP-L-Rha biosynthesis, Glc-1P => dTDP-L-Rha (M00793)
- UDP-GlcNAc biosynthesis, prokaryotes, Fru-6P => UDP-GlcNAc (M00909)
- UDP-GlcA/GalA biosynthesis, UDP-Glc => UDP-GlcA => UDP-GalA (M00999)
- UDP-ManNAcA biosynthesis, UDP-GlcNAc => UDP-ManNAcA (M01014)
- GDP-Man biosynthesis, Fru-6P => GDP-Man (M01000)
